Thiamine metabolism in Streptococcus agalactiae CCUG 37742
Subsystem of AGORA2 Streptococcus agalactiae CCUG 37742, a genome-scale metabolic model of Streptococcus agalactiae CCUG 37742, version 2.01. It holds 8 reactions and 14 genes.

reaction | equation | compartment | EC | gene rule | PMID
phosphomethylpyrimidine kinase | 4-Amino-2-methyl-5-phosphomethylpyrimidine + ATP -> 2-Methyl-4-amino-5-hydroxymethylpyrimidine diphosphate + ADP | cytosol | 2.7.4.7 | 1154814.3.1939_18.peg or 1154814.3.1940_18.peg | -
thiamine-phosphate diphosphorylase | 2-Methyl-4-amino-5-hydroxymethylpyrimidine diphosphate + 4-Methyl-5-(2-phosphoethyl)-thiazole + H+ -> Diphosphate + Thiamin monophosphate | cytosol | 2.5.1.3 | SAG0065_RS0111470 | -
thiamine-phosphate kinase | ATP + Thiamin monophosphate -> ADP + Thiamine diphosphate | cytosol | 2.7.4.16 | WP_000241525.1 or SAG0065_RS114075 | -
Thiamine-phosphate diphosphorylase | 2-Methyl-4-amino-5-hydroxymethylpyrimidine diphosphate + 4-Methyl-5-[2-(phosphonooxy)ethyl]-1,3-thiazole-2-carboxylate + 2 H+ <-> CO2 + Diphosphate + Thiamin monophosphate | cytosol | - | 1154814.3.1937_5.peg | -
tRNA uracil 4-sulfurtransferase | Adenylyl-[ThiS protein] + S-sulfanylcysteine-[IscS protein] + NADPH <-> AMP + HS-[IscS protein] + NADP+ + Thiocarboxy-[ThiS protein] | cytosol | - | 1154814.3.741_21.peg | -
thiazole phosphate synthesis | ATP + L-cysteine + 1-deoxy-D-xylulose 5-phosphate + L-tyrosine -> 4-Hydroxy-benzyl alcohol + 4-Methyl-5-(2-phosphoethyl)-thiazole + L-alanine + AMP + CO2 + H2O + H+ + Diphosphate | cytosol | - | unknown gene and (WP_000863499.1 or WP_000639600.1 or SAG0065_RS114155 or WP_000173341.1 or WP_000638895.1) and unknown genes | -
Thiamin Pyrophosphokinase (Ec 2.7.6.2) | ATP + Thiamin -> AMP + H+ + Thiamine diphosphate | cytosol | 2.7.6.2 | SAG0065_RS116545 | -
thiaminase | H2O + Thiamin -> 4-Amino-5-hydroxymethyl-2-methylpyrimidine + 4-Methyl-5-(2-hydroxyethyl)-thiazole + H+ | cytosol | 3.5.99.2 | SAG0065_RS0111485 | -

Genes: 1154814.3.1939_18.peg, 1154814.3.1940_18.peg, 1154814.3.741_21.peg, WP_000863499.1, WP_000639600.1, SAG0065_RS114155, WP_000173341.1, WP_000638895.1, SAG0065_RS116545, SAG0065_RS0111485, WP_000241525.1, SAG0065_RS114075, SAG0065_RS0111470, 1154814.3.1937_5.peg